One subsystem of AGORA2 Escherichia coli EPEC C342 62, a genome-scale metabolic model of Escherichia coli EPEC C342 62, version 2.01: 203 reactions and 67 genes (part 1 of 2).

- 1-Alkenyl-2-acylglycerol + CDPcholine <=> Choline plasmalogen + CMP + H+ in the cytosol. CDPcholine:1-alkenyl-2-acylglycerol cholinephosphotransferase, encoded by WP_001297350.1.
- 1-alkyl-sn-glycerol 3-phosphate(1-) + Acetyl-CoA + H+ <=> 2-Acetyl-1-alkyl-sn-glycero-3-phosphate + CoA in the cytosol. Acetyl-CoA:1-alkyl-sn-glycero-3-phosphate 2-O-acetyltransferase, encoded by BE74_RS13515 or WP_000989414.1.
- 14-methyl-hexa-decanoyl-ACP + CoA <=> acyl carrier protein + fa12coa,Anteiso-C17:0 CoA Anteisoheptadecanoyl-CoA in the cytosol. 14-methyl-hexa-decanoyl-ACP[acyl-carrier-protein] transferase (EC 2.3.1.180), encoded by BE74_RS16650. MetaNetX MNXR53361.
- 2-methylbutanoyl-CoA(4-) + acyl carrier protein <=> 2-methylbutanoyl-ACP,2-methylbutyryl-ACP + CoA in the cytosol. 2-methylbutanoyl-CoA[acyl-carrier-protein] transferase (EC 2.3.1.180), encoded by BE74_RS16650. MetaNetX MNXR53357.
- 12-methyl-tetra-decanoyl-ACP + CoA <=> acyl carrier protein + fa4coa,Anteiso-C15:0 CoA Anteisopentadecanoyl-CoA in the cytosol. 12-methyl-tetra-decanoyl-ACP[acyl-carrier-protein] transferase (EC 2.3.1.180), encoded by BE74_RS16650. MetaNetX MNXR53360.
- acyl carrier protein + isobutyryl-CoA(4-) <=> 2-methylpropionyl-ACP,isobutyryl-ACP + CoA in the cytosol. 2-methylpropionyl-CoA[acyl-carrier-protein] transferase (EC 2.3.1.180), encoded by BE74_RS16650. MetaNetX MNXR53359.
- 14-methyl-pentadecanoyl-ACP + CoA <=> acyl carrier protein + fa6coa,Iso-C16:0 CoA Isohexadecanoyl-CoA in the cytosol. 14-methyl-pentadecanoyl-ACP[acyl-carrier-protein] transferase (EC 2.3.1.180), encoded by BE74_RS16650. MetaNetX MNXR53365.
- 15-methyl-hexa-decanoyl-ACP + CoA <=> acyl carrier protein + fa11coa, Iso-C17:0 CoA Isoheptadecanoyl-CoA in the cytosol. 15-methyl-hexa-decanoyl-ACP[acyl-carrier-protein] transferase (EC 2.3.1.180), encoded by BE74_RS16650. MetaNetX MNXR53363.
- 13-methyl-tetra-decanoyl-ACP + CoA <=> acyl carrier protein + fa3coa,Iso-C15:0 CoA Isopentadecanoyl-CoA in the cytosol. 13-methyl-tetra-decanoyl-ACP[acyl-carrier-protein] transferase (EC 2.3.1.180), encoded by BE74_RS16650. MetaNetX MNXR53362.
- 12-methyl-tridecanoyl-ACP + CoA <=> acyl carrier protein + fa1coa,Iso-C14:0 CoA Isotetradecanoyl-CoA in the cytosol. 12-methyl-tridecanoyl-ACP[acyl-carrier-protein] transferase (EC 2.3.1.180), encoded by BE74_RS16650. MetaNetX MNXR53364.
- acyl carrier protein + Isovaleryl-CoA <=> 3-methylbutanoyl-ACP,isovaleryl-ACP + CoA in the cytosol. 3-methylbutanoyl-CoA[acyl-carrier-protein] transferase (EC 2.3.1.180), encoded by BE74_RS16650. MetaNetX MNXR53358.
- CoA + Palmitoyl-ACP (n-C16:0ACP) <=> acyl carrier protein + Palmitoyl-CoA (n-C16:0CoA) in the cytosol. hexadecanoyl-ACP[acyl-carrier-protein] transferase (EC 2.3.1.180), encoded by BE74_RS16650. MetaNetX MNXR78083.
- CoA + Octadecanoyl-ACP (n-C18:0ACP) <=> acyl carrier protein + Stearoyl-CoA (n-C18:0CoA) in the cytosol. stearyl-ACP[acyl-carrier-protein] transferase (EC 2.3.1.180), encoded by BE74_RS16650. MetaNetX MNXR53368.
- CoA + Myristoyl-ACP (n-C14:0ACP) <=> acyl carrier protein + Tetradecanoyl-CoA (n-C14:0CoA) in the cytosol. tetradecanoyl-ACP[acyl-carrier-protein] transferase (EC 2.3.1.180), encoded by BE74_RS16650. MetaNetX MNXR53366.
- 1-tetradecanoyl-sn-glycerol 3-phosphate + Tetradecanoyl-CoA (n-C14:0CoA) => CoA + 1,2-ditetradecanoyl-sn-glycerol 3-phosphate in the cytosol. myristoyl-1-acylglycerol-3-phosphate O-acyltransferase (EC 2.3.1.51), encoded by WP_000965712.1 or BE74_RS06390. MetaNetX MNXR94333.
- CTP + H+ + 1,2-ditetradecanoyl-sn-glycerol 3-phosphate => CDP-1,2-ditetradecanoylglycerol + Diphosphate in the cytosol. CDP-diacylglycerol synthetase (n-C14:0) (EC 2.7.7.41), encoded by BE74_RS21830 or WP_000922446.1 or BE74_RS14980. MetaNetX MNXR82152.
- CDP-1,2-ditetradecanoylglycerol + H2O => CMP + 2 H+ + 1,2-ditetradecanoyl-sn-glycerol 3-phosphate in the cytosol. CDP-Diacylglycerol pyrophostatase (n-C14:0) (EC 3.6.1.26), encoded by BE74_RS02045. MetaNetX MNXR81884.
- CDP-1,2-ditetradecanoylglycerol + Glycerol 3-phosphate => CMP + H+ + Phosphatidylglycerophosphate (ditetradecanoyl, n-C14:0) in the cytosol. Phosphatidylglycerol synthase (n-C14:0) (EC 2.7.8.5), encoded by BE74_RS12580 or BE74_RS14985 or WP_001160187.1. MetaNetX MNXR69693.
- H2O + Phosphatidylglycerophosphate (ditetradecanoyl, n-C14:0) => Phosphatidylglycerol (ditetradecanoyl, n-C14:0) + phosphate in the cytosol. phosphatidylglycerol phosphate phosphatase (n-C14:0) (EC 3.1.3.27), encoded by (WP_000154044.1 or BE74_RS20715) or (BE74_RS15880 or WP_001256538.1). MetaNetX MNXR94243.
- 2 Phosphatidylglycerol (ditetradecanoyl, n-C14:0) <=> cardiolipin (tetratetradecanoyl, n-C14:0) + Glycerol in the cytosol. myristoyl-cardiolipin synthase (EC 2.7.8.-), encoded by BE74_RS18545 or BE74_RS16015. MetaNetX MNXR94338.
- 2 Phosphatidylglycerol (dihexadecanoyl, n-C16:0) <=> cardiolipin (tetrahexadecanoyl, n-C16:0) + Glycerol in the cytosol. palmitoyl-cardiolipin synthase (EC 2.7.8.-), encoded by BE74_RS18545 or BE74_RS16015. MetaNetX MNXR80553.
- 2 Phosphatidylglycerol (dioctadecanoyl, n-C18:0) <=> cardiolipin (tetraoctadecanoyl, n-C18:0) + Glycerol in the cytosol. stearoyl-cardiolipin synthase (EC 2.7.8.-), encoded by BE74_RS16015 or BE74_RS18545. MetaNetX MNXR80555.
- 2 Phosphatidylglycerol (12-methyl-tetradecanoyl, anteiso-C15) <=> cardiolipin (12-methyl-tetradecanoyl, anteiso-C15) + Glycerol in the cytosol. anteisopentadecanoyl-cardiolipin synthase (EC 2.7.8.-), encoded by BE74_RS16015 or BE74_RS18545. MetaNetX MNXR80560.
- 2 Phosphatidylglycerol (14-methyl-hexadecanoyl, anteiso-C17) <=> cardiolipin (14-methyl-hexadecanoyl, anteiso-C17) + Glycerol in the cytosol. anteisoheptadecanoyl-cardiolipin synthase (EC 2.7.8.-), encoded by BE74_RS16015 or BE74_RS18545. MetaNetX MNXR80557.
- 2 Phosphatidylglycerol (12-methyltridecanoyl, iso-C14) <=> cardiolipin (12-methyl-tridecanoyl, iso-C14) + Glycerol in the cytosol. isotetradecanoyl-cardiolipin synthase (EC 2.7.8.-), encoded by BE74_RS16015 or BE74_RS18545. MetaNetX MNXR80558.
- 2 Phosphatidylglycerol (13-methyltetradecanoyl, iso-C15) <=> cardiolipin (13-methyl-tetradecanoyl, iso-C15) + Glycerol in the cytosol. isopentadecanoyl-cardiolipin synthase (EC 2.7.8.-), encoded by BE74_RS18545 or BE74_RS16015. MetaNetX MNXR80559.
- 2 Phosphatidylglycerol (14-methylpentadecanoyl, iso-C16) <=> cardiolipin (14-methyl-pentadecanoyl, iso-C16) + Glycerol in the cytosol. isohexadecanoyl-cardiolipin synthase (EC 2.7.8.-), encoded by BE74_RS16015 or BE74_RS18545. MetaNetX MNXR80561.
- 2 Phosphatidylglycerol (15-methyl-hexadecanoyl, iso-C17) <=> cardiolipin (15-methyl-hexadecanoyl, iso-C17) + Glycerol in the cytosol. isoheptadecanoyl-cardiolipin synthase (EC 2.7.8.-), encoded by BE74_RS16015 or BE74_RS18545. MetaNetX MNXR80556.
- Glycerol + NAD+ => glycerone + H+ + NADH in the cytosol. Glycerol dehydrogenase (EC 1.1.1.6), encoded by (BE74_RS01900 or WP_000374004.1 or BE74_RS19755) or (BE74_RS19755 or BE74_RS01900 or WP_000374004.1). MetaNetX MNXR69172.
- ATP + Glycerol => ADP + Glycerol 3-phosphate + H+ in the cytosol. Glycerol Kinase (EC 2.7.1.30), encoded by WP_000136788.1 or BE74_RS02005. Rhea 21647; KEGG R00847; MetaNetX MNXR100348.
- Dodecanoyl-ACP (n-C12:0ACP) + Glycerol 3-phosphate => 1-acyl-sn-glycerol 3-phosphate(2-) + acyl carrier protein in the cytosol. glycerol-3-phosphate acyltransferase (C12:0) (EC 2.3.1.15), encoded by (BE74_RS01355 or WP_001272796.1) or (BE74_RS16660 and BE74_RS06225). MetaNetX MNXR55513.
- 1-acyl-sn-glycerol 3-phosphate(2-) + Dodecanoyl-ACP (n-C12:0ACP) => acyl carrier protein + 1,2-didodecanoyl-sn-glycerol 3-phosphate in the cytosol. 1-tetradecanoyl-sn-glycerol 3-phosphate O-acyltransferase (n-C12:0) (EC 2.3.1.51), encoded by WP_000965712.1 or BE74_RS06390. MetaNetX MNXR68311.
- CTP + H+ + 1,2-didodecanoyl-sn-glycerol 3-phosphate => CDP-1,2-didodecanoylglycerol + Diphosphate in the cytosol. CDP-diacylglycerol synthetase (n-C12:0) (EC 2.7.7.41), encoded by BE74_RS14980 or WP_000922446.1 or BE74_RS21830. MetaNetX MNXR68647.
- CDP-1,2-didodecanoylglycerol + H2O => CMP + 2 H+ + 1,2-didodecanoyl-sn-glycerol 3-phosphate in the cytosol. CDP-Diacylglycerol pyrophostatase (n-C12:0) (EC 3.6.1.26), encoded by BE74_RS02045. MetaNetX MNXR68488.
- CDP-1,2-didodecanoylglycerol + Glycerol 3-phosphate => CMP + H+ + Phosphatidylglycerophosphate (didodecanoyl, n-C12:0) in the cytosol. Phosphatidylglycerol synthase (n-C12:0) (EC 2.7.8.5), encoded by BE74_RS12580 or BE74_RS14985 or WP_001160187.1. MetaNetX MNXR69692.
- H2O + Phosphatidylglycerophosphate (didodecanoyl, n-C12:0) => Phosphatidylglycerol (didodecanoyl, n-C12:0) + phosphate in the cytosol. phosphatidylglycerol phosphate phosphatase (n-C14:0) (EC 3.1.3.27), encoded by (BE74_RS20715 or WP_000154044.1) or (BE74_RS15880 or WP_001256538.1). MetaNetX MNXR69680.
- CDP-1,2-didodecanoylglycerol + L-serine => CMP + H+ + phosphatidylserine (didodecanoyl, n-C12:0) in the cytosol. Phosphatidylserine syntase (n-C12:0) (EC 2.7.8.8), encoded by BE74_RS09350. MetaNetX MNXR69812.
- H+ + phosphatidylserine (didodecanoyl, n-C12:0) => CO2 + phosphatidylethanolamine (didodecanoyl, n-C12:0) in the cytosol. Phosphatidylserine decarboxylase (n-C12:0) (EC 4.1.1.65), encoded by BE74_RS00720. MetaNetX MNXR84034.
- 1-acyl-sn-glycerol 3-phosphate(2-) + H2O => laurate + Glycerol 3-phosphate + H+ in the cytosol. Lysophospholipase L1 (2-acylglycerophosphotidate, n-C12:0) (EC 3.1.1.5), encoded by BE74_RS02540 or WP_000487654.1. MetaNetX MNXR3269.
- Glycerol 3-phosphate + Myristoyl-ACP (n-C14:0ACP) => 1-tetradecanoyl-sn-glycerol 3-phosphate + acyl carrier protein in the cytosol. glycerol-3-phosphate acyltransferase (C14:0) (EC 2.3.1.15), encoded by (BE74_RS01355 or WP_001272796.1) or (BE74_RS06225 and BE74_RS16660). MetaNetX MNXR69065.
- 1-tetradecanoyl-sn-glycerol 3-phosphate + Myristoyl-ACP (n-C14:0ACP) => acyl carrier protein + 1,2-ditetradecanoyl-sn-glycerol 3-phosphate in the cytosol. 1-tetradecanoyl-sn-glycerol 3-phosphate O-acyltransferase (n-C14:0) (EC 2.3.1.51), encoded by WP_000965712.1 or BE74_RS06390. MetaNetX MNXR81582.
- 1-tetradecanoyl-sn-glycerol 3-phosphate + H2O => Glycerol 3-phosphate + H+ + tetradecanoate (n-C14:0) in the cytosol. Lysophospholipase L1 (2-acylglycerophosphotidate, n-C14:0) (EC 3.1.1.5), encoded by BE74_RS02540 or WP_000487654.1. MetaNetX MNXR3270.
- Glycerol 3-phosphate + cis-tetradec-7-enoyl-[acyl-carrier protein] (n-C14:1) => 1-tetradec-7-enoyl-sn-glycerol 3-phosphate + acyl carrier protein in the cytosol. glycerol-3-phosphate acyltransferase (C14:1) (EC 2.3.1.15), encoded by (BE74_RS01355 or WP_001272796.1) or (BE74_RS06225 and BE74_RS16660). MetaNetX MNXR69066.
- 1-tetradec-7-enoyl-sn-glycerol 3-phosphate + cis-tetradec-7-enoyl-[acyl-carrier protein] (n-C14:1) => acyl carrier protein + 1,2-ditetradec-7-enoyl-sn-glycerol 3-phosphate in the cytosol. 1-tetradec-7-enoyl-sn-glycerol 3-phosphate O-acyltransferase (n-C14:1) (EC 2.3.1.51), encoded by WP_000965712.1 or BE74_RS06390. MetaNetX MNXR68313.
- CTP + H+ + 1,2-ditetradec-7-enoyl-sn-glycerol 3-phosphate => CDP-1,2-ditetradec-7-enoylglycerol + Diphosphate in the cytosol. CDP-diacylglycerol synthetase (n-C14:1) (EC 2.7.7.41), encoded by BE74_RS21830 or WP_000922446.1 or BE74_RS14980. MetaNetX MNXR68649.
- CDP-1,2-ditetradec-7-enoylglycerol + H2O => CMP + 2 H+ + 1,2-ditetradec-7-enoyl-sn-glycerol 3-phosphate in the cytosol. CDP-Diacylglycerol pyrophostatase (n-C14:1) (EC 3.6.1.26), encoded by BE74_RS02045. MetaNetX MNXR68490.
- CDP-1,2-ditetradec-7-enoylglycerol + Glycerol 3-phosphate => CMP + H+ + Phosphatidylglycerophosphate (ditetradec-7-enoyl, n-C14:1) in the cytosol. Phosphatidylglycerol synthase (n-C14:1) (EC 2.7.8.5), encoded by WP_001160187.1 or BE74_RS12580 or BE74_RS14985. MetaNetX MNXR69694.
- H2O + Phosphatidylglycerophosphate (ditetradec-7-enoyl, n-C14:1) => Phosphatidylglycerol (ditetradec-7-enoyl, n-C14:1) + phosphate in the cytosol. phosphatidylglycerol phosphate phosphatase (n-C14:1) (EC 3.1.3.27), encoded by (WP_000154044.1 or BE74_RS20715) or (BE74_RS15880 or WP_001256538.1). MetaNetX MNXR94244.
- CDP-1,2-ditetradec-7-enoylglycerol + L-serine => CMP + H+ + phosphatidylserine (ditetradec-7-enoyl, n-C14:1) in the cytosol. Phosphatidylserine syntase (n-C14:1) (EC 2.7.8.8), encoded by BE74_RS09350. MetaNetX MNXR69814.
- H+ + phosphatidylserine (ditetradec-7-enoyl, n-C14:1) => CO2 + phosphatidylethanolamine (ditetradec-7-enoyl, n-C14:1) in the cytosol. Phosphatidylserine decarboxylase (n-C14:1) (EC 4.1.1.65), encoded by BE74_RS00720. MetaNetX MNXR94266.
- 1-tetradec-7-enoyl-sn-glycerol 3-phosphate + H2O => Glycerol 3-phosphate + H+ + tetradecenoate (n-C14:1) in the cytosol. Lysophospholipase L1 (2-acylglycerophosphotidate, n-C14:1) (EC 3.1.1.5), encoded by WP_000487654.1 or BE74_RS02540. MetaNetX MNXR69333.
- Glycerol 3-phosphate + Palmitoyl-ACP (n-C16:0ACP) => 1-hexadecanoyl-sn-glycerol 3-phosphate + acyl carrier protein in the cytosol. glycerol-3-phosphate acyltransferase (C16:0) (EC 2.3.1.15), encoded by (WP_001272796.1 or BE74_RS01355) or (BE74_RS16660 and BE74_RS06225). MetaNetX MNXR69067.
- 1-hexadecanoyl-sn-glycerol 3-phosphate + Palmitoyl-CoA (n-C16:0CoA) => CoA + 1,2-dihexadecanoyl-sn-glycerol 3-phosphate in the cytosol. palmitoyl-1-acylglycerol-3-phosphate O-acyltransferase (EC 2.3.1.51), encoded by BE74_RS06390 or WP_000965712.1. MetaNetX MNXR94332.
- CTP + H+ + 1,2-dihexadecanoyl-sn-glycerol 3-phosphate => CDP-1,2-dihexadecanoylglycerol + Diphosphate in the cytosol. CDP-diacylglycerol synthetase (n-C16:0) (EC 2.7.7.41), encoded by WP_000922446.1 or BE74_RS14980 or BE74_RS21830. MetaNetX MNXR82153.
- CDP-1,2-dihexadecanoylglycerol + H2O => CMP + 2 H+ + 1,2-dihexadecanoyl-sn-glycerol 3-phosphate in the cytosol. CDP-Diacylglycerol pyrophostatase (n-C16:0) (EC 3.6.1.26), encoded by BE74_RS02045. MetaNetX MNXR81885.
- CDP-1,2-dihexadecanoylglycerol + Glycerol 3-phosphate => CMP + H+ + Phosphatidylglycerophosphate (dihexadecanoyl, n-C16:0) in the cytosol. Phosphatidylglycerol synthase (n-C16:0) (EC 2.7.8.5), encoded by WP_001160187.1 or BE74_RS12580 or BE74_RS14985. MetaNetX MNXR69695.
- H2O + Phosphatidylglycerophosphate (dihexadecanoyl, n-C16:0) => Phosphatidylglycerol (dihexadecanoyl, n-C16:0) + phosphate in the cytosol. phosphatidylglycerol phosphate phosphatase (n-C16:0) (EC 3.1.3.27), encoded by (WP_000154044.1 or BE74_RS20715) or (WP_001256538.1 or BE74_RS15880). MetaNetX MNXR69683.
- CDP-1,2-dihexadecanoylglycerol + L-serine => CMP + H+ + phosphatidylserine (dihexadecanoyl, n-C16:0) in the cytosol. Phosphatidylserine syntase (n-C16:0) (EC 2.7.8.8), encoded by BE74_RS09350. MetaNetX MNXR69815.
- H+ + phosphatidylserine (dihexadecanoyl, n-C16:0) => CO2 + phosphatidylethanolamine (dihexadecanoyl, n-C16:0) in the cytosol. Phosphatidylserine decarboxylase (n-C16:0) (EC 4.1.1.65), encoded by BE74_RS00720. MetaNetX MNXR69804.
- 1-hexadecanoyl-sn-glycerol 3-phosphate + Palmitoyl-ACP (n-C16:0ACP) => acyl carrier protein + 1,2-dihexadecanoyl-sn-glycerol 3-phosphate in the cytosol. 1-hexadecanoyl-sn-glycerol 3-phosphate O-acyltransferase (n-C16:0) (EC 2.3.1.51), encoded by WP_000965712.1 or BE74_RS06390. MetaNetX MNXR81583.
- 1-hexadecanoyl-sn-glycerol 3-phosphate + H2O => Glycerol 3-phosphate + H+ + Hexadecanoate (n-C16:0) in the cytosol. Lysophospholipase L1 (2-acylglycerophosphotidate, n-C16:0) (EC 3.1.1.5), encoded by WP_000487654.1 or BE74_RS02540. MetaNetX MNXR69334.
- Glycerol 3-phosphate + cis-hexadec-9-enoyl-[acyl-carrier protein] (n-C16:1) => 1-hexadec-9-enoyl-sn-glycerol 3-phosphate + acyl carrier protein in the cytosol. glycerol-3-phosphate acyltransferase (C16:1) (EC 2.3.1.15), encoded by (BE74_RS01355 or WP_001272796.1) or (BE74_RS16660 and BE74_RS06225). MetaNetX MNXR82925.
- 1-hexadec-9-enoyl-sn-glycerol 3-phosphate + cis-hexadec-9-enoyl-[acyl-carrier protein] (n-C16:1) => acyl carrier protein + 1,2-dihexadec-9-enoyl-sn-glycerol 3-phosphate in the cytosol. 1-hexadec-7-enoyl-sn-glycerol 3-phosphate O-acyltransferase (n-C16:1) (EC 2.3.1.51), encoded by BE74_RS06390 or WP_000965712.1. MetaNetX MNXR81585.
- CTP + H+ + 1,2-dihexadec-9-enoyl-sn-glycerol 3-phosphate => CDP-1,2-dihexadec-9-enoylglycerol + Diphosphate in the cytosol. CDP-diacylglycerol synthetase (n-C16:1) (EC 2.7.7.41), encoded by BE74_RS21830 or BE74_RS14980 or WP_000922446.1. MetaNetX MNXR68652.
- CDP-1,2-dihexadec-9-enoylglycerol + H2O => CMP + 2 H+ + 1,2-dihexadec-9-enoyl-sn-glycerol 3-phosphate in the cytosol. CDP-Diacylglycerol pyrophostatase (n-C16:1) (EC 3.6.1.26), encoded by BE74_RS02045. MetaNetX MNXR68493.
- CDP-1,2-dihexadec-9-enoylglycerol + Glycerol 3-phosphate => CMP + H+ + Phosphatidylglycerophosphate (dihexadec-9-enoyl, n-C16:1) in the cytosol. Phosphatidylglycerol synthase (n-C16:1) (EC 2.7.8.5), encoded by WP_001160187.1 or BE74_RS14985 or BE74_RS12580. MetaNetX MNXR69697.
- H2O + Phosphatidylglycerophosphate (dihexadec-9-enoyl, n-C16:1) => Phosphatidylglycerol (dihexadec-9-enoyl, n-C16:1) + phosphate in the cytosol. phosphatidylglycerol phosphate phosphatase (n-C16:1) (EC 3.1.3.27), encoded by (BE74_RS20715 or WP_000154044.1) or (WP_001256538.1 or BE74_RS15880). MetaNetX MNXR69685.
- CDP-1,2-dihexadec-9-enoylglycerol + L-serine => CMP + H+ + phosphatidylserine (dihexadec-9-enoyl, n-C16:1) in the cytosol. Phosphatidylserine syntase (n-C16:1) (EC 2.7.8.8), encoded by BE74_RS09350. MetaNetX MNXR69816.
- H+ + phosphatidylserine (dihexadec-9-enoyl, n-C16:1) => CO2 + phosphatidylethanolamine (dihexadec-9enoyl, n-C16:1) in the cytosol. Phosphatidylserine decarboxylase (n-C16:1) (EC 4.1.1.65), encoded by BE74_RS00720. MetaNetX MNXR84036.
- 1-hexadec-9-enoyl-sn-glycerol 3-phosphate + H2O => Glycerol 3-phosphate + H+ + Hexadecenoate (n-C16:1) in the cytosol. Lysophospholipase L1 (2-acylglycerophosphotidate, n-C16:1) (EC 3.1.1.5), encoded by WP_000487654.1 or BE74_RS02540. MetaNetX MNXR80380.
- Glycerol 3-phosphate + Octadecanoyl-ACP (n-C18:0ACP) => 1-octadecanoyl-sn-glycerol 3-phosphate + acyl carrier protein in the cytosol. glycerol-3-phosphate acyltransferase (C18:0) (EC 2.3.1.15), encoded by (WP_001272796.1 or BE74_RS01355) or (BE74_RS06225 and BE74_RS16660). MetaNetX MNXR82926.
- 1-octadecanoyl-sn-glycerol 3-phosphate + Stearoyl-CoA (n-C18:0CoA) => CoA + 1,2-dioctadecanoyl-sn-glycerol 3-phosphate in the cytosol. stearoyl-1-acylglycerol-3-phosphate O-acyltransferase (EC 2.3.1.51), encoded by WP_000965712.1 or BE74_RS06390. MetaNetX MNXR94334.
- CTP + H+ + 1,2-dioctadecanoyl-sn-glycerol 3-phosphate => CDP-1,2-dioctadecanoylglycerol + Diphosphate in the cytosol. CDP-diacylglycerol synthetase (n-C18:0) (EC 2.7.7.41), encoded by BE74_RS21830 or WP_000922446.1 or BE74_RS14980. MetaNetX MNXR82154.
- CDP-1,2-dioctadecanoylglycerol + H2O => CMP + 2 H+ + 1,2-dioctadecanoyl-sn-glycerol 3-phosphate in the cytosol. CDP-Diacylglycerol pyrophostatase (n-C18:0) (EC 3.6.1.26), encoded by BE74_RS02045. MetaNetX MNXR81886.
- CDP-1,2-dioctadecanoylglycerol + Glycerol 3-phosphate => CMP + H+ + Phosphatidylglycerophosphate (dioctadecanoyl, n-C18:0) in the cytosol. Phosphatidylglycerol synthase (n-C18:0) (EC 2.7.8.5), encoded by BE74_RS12580 or BE74_RS14985 or WP_001160187.1. MetaNetX MNXR69698.
- H2O + Phosphatidylglycerophosphate (dioctadecanoyl, n-C18:0) => Phosphatidylglycerol (dioctadecanoyl, n-C18:0) + phosphate in the cytosol. phosphatidylglycerol phosphate phosphatase (n-C18:0) (EC 3.1.3.27), encoded by (WP_000154044.1 or BE74_RS20715) or (WP_001256538.1 or BE74_RS15880). MetaNetX MNXR69686.
- CDP-1,2-dioctadecanoylglycerol + L-serine => CMP + H+ + phosphatidylserine (dioctadecanoyl, n-C18:0) in the cytosol. Phosphatidylserine syntase (n-C18:0) (EC 2.7.8.8), encoded by BE74_RS09350. MetaNetX MNXR69817.
- H+ + phosphatidylserine (dioctadecanoyl, n-C18:0) => CO2 + phosphatidylethanolamine (dioctadecanoyl, n-C18:0) in the cytosol. Phosphatidylserine decarboxylase (n-C18:0) (EC 4.1.1.65), encoded by BE74_RS00720. MetaNetX MNXR69806.
- 1-octadecanoyl-sn-glycerol 3-phosphate + Octadecanoyl-ACP (n-C18:0ACP) => acyl carrier protein + 1,2-dioctadecanoyl-sn-glycerol 3-phosphate in the cytosol. 1-octadecanoyl-sn-glycerol 3-phosphate O-acyltransferase (n-C18:0) (EC 2.3.1.51), encoded by BE74_RS06390 or WP_000965712.1. MetaNetX MNXR81586.
- 1-octadecanoyl-sn-glycerol 3-phosphate + H2O => Glycerol 3-phosphate + H+ + octadecanoate (n-C18:0) in the cytosol. Lysophospholipase L1 (2-acylglycerophosphotidate, n-C18:0) (EC 3.1.1.5), encoded by BE74_RS02540 or WP_000487654.1. MetaNetX MNXR69336.
- Glycerol 3-phosphate + cis-octadec-11-enoyl-[acyl-carrier protein] (n-C18:1) => 1-octadec-11-enoyl-sn-glycerol 3-phosphate + acyl carrier protein in the cytosol. glycerol-3-phosphate acyltransferase (C18:1) (EC 2.3.1.15), encoded by (BE74_RS01355 or WP_001272796.1) or (BE74_RS06225 and BE74_RS16660). MetaNetX MNXR82928.
- 1-octadec-11-enoyl-sn-glycerol 3-phosphate + cis-octadec-11-enoyl-[acyl-carrier protein] (n-C18:1) => acyl carrier protein + 1,2-dioctadec-11-enoyl-sn-glycerol 3-phosphate in the cytosol. 1-octadec-7-enoyl-sn-glycerol 3-phosphate O-acyltransferase (n-C18:1) (EC 2.3.1.51), encoded by WP_000965712.1 or BE74_RS06390. MetaNetX MNXR81588.
- CTP + H+ + 1,2-dioctadec-11-enoyl-sn-glycerol 3-phosphate => CDP-1,2-dioctadec-11-enoylglycerol + Diphosphate in the cytosol. CDP-diacylglycerol synthetase (n-C18:1) (EC 2.7.7.41), encoded by BE74_RS21830 or BE74_RS14980 or WP_000922446.1. MetaNetX MNXR68654.
- CDP-1,2-dioctadec-11-enoylglycerol + H2O => CMP + 2 H+ + 1,2-dioctadec-11-enoyl-sn-glycerol 3-phosphate in the cytosol. CDP-Diacylglycerol pyrophostatase (n-C18:1) (EC 3.6.1.26), encoded by BE74_RS02045. MetaNetX MNXR68495.
- CDP-1,2-dioctadec-11-enoylglycerol + Glycerol 3-phosphate => CMP + H+ + Phosphatidylglycerophosphate (dioctadec-11-enoyl, n-C18:1) in the cytosol. Phosphatidylglycerol synthase (n-C18:1) (EC 2.7.8.5), encoded by BE74_RS12580 or BE74_RS14985 or WP_001160187.1. MetaNetX MNXR69699.
- H2O + Phosphatidylglycerophosphate (dioctadec-11-enoyl, n-C18:1) => Phosphatidylglycerol (dioctadec-11-enoyl, n-C18:1) + phosphate in the cytosol. phosphatidylglycerol phosphate phosphatase (n-C18:1) (EC 3.1.3.27), encoded by (WP_000154044.1 or BE74_RS20715) or (BE74_RS15880 or WP_001256538.1). MetaNetX MNXR69687.
- CDP-1,2-dioctadec-11-enoylglycerol + L-serine => CMP + H+ + phosphatidylserine (dioctadec-11-enoyl, n-C18:1) in the cytosol. Phosphatidylserine syntase (n-C18:1) (EC 2.7.8.8), encoded by BE74_RS09350. MetaNetX MNXR69818.
- H+ + phosphatidylserine (dioctadec-11-enoyl, n-C18:1) => CO2 + phosphatidylethanolamine (dioctadec-11-enoyl, n-C18:1) in the cytosol. Phosphatidylserine decarboxylase (n-C18:1) (EC 4.1.1.65), encoded by BE74_RS00720. MetaNetX MNXR69807.
- 1-octadec-11-enoyl-sn-glycerol 3-phosphate + H2O => Glycerol 3-phosphate + H+ + octadecenoate (n-C18:1) in the cytosol. Lysophospholipase L1 (2-acylglycerophosphotidate, n-C18:1) (EC 3.1.1.5), encoded by BE74_RS02540 or WP_000487654.1. MetaNetX MNXR69337.
- fa4coa,Anteiso-C15:0 CoA Anteisopentadecanoyl-CoA + Glycerol 3-phosphate + H+ => 1-anteisopentadecanoyl-sn-glycerol 3-phosphate (12-methyl-tetradecanoyl, anteiso-C15) + CoA in the cytosol. anteisopentadecanoyl-glycerol-3-phosphate O-acyltransferase (EC 2.3.1.15), encoded by (BE74_RS01355 or WP_001272796.1) or (BE74_RS16660 and BE74_RS06225). MetaNetX MNXR28666.
- 1-anteisopentadecanoyl-sn-glycerol 3-phosphate (12-methyl-tetradecanoyl, anteiso-C15) + fa4coa,Anteiso-C15:0 CoA Anteisopentadecanoyl-CoA => CoA + H+ + 1,2-dianteisopentadecanoyl-sn-glycerol 3-phosphate (12-methyl-tetradecanoyl, anteiso-C15) in the cytosol. anteisopentadecanoyl-1-acylglycerol-3-phosphate O-acyltransferase (EC 2.3.1.51), encoded by BE74_RS06390 or WP_000965712.1. MetaNetX MNXR28675.
- CTP + H+ + 1,2-dianteisopentadecanoyl-sn-glycerol 3-phosphate (12-methyl-tetradecanoyl, anteiso-C15) => CDP-1,2-dianteisopentadecanoylglycerol (12-methyl-tetradecanoyl, anteiso-C15) + Diphosphate in the cytosol. anteisopentadecanoyl-phosphatidate cytidylyltransferase (EC 2.7.7.41), encoded by WP_000922446.1 or BE74_RS14980 or BE74_RS21830. MetaNetX MNXR80505.
- CDP-1,2-dianteisopentadecanoylglycerol (12-methyl-tetradecanoyl, anteiso-C15) + Glycerol 3-phosphate => CMP + H+ + Phosphatidylglycerophosphate (12-methyl-tetradecanoyl, anteiso-C15) in the cytosol. anteisopentadecanoyl-CDPdiacylglycerolsn-glycerol-3-phosphate 3-phosphatidyltransferase (EC 2.7.8.5), encoded by WP_001160187.1 or BE74_RS12580 or BE74_RS14985. MetaNetX MNXR28720.
- H2O + Phosphatidylglycerophosphate (12-methyl-tetradecanoyl, anteiso-C15) => Phosphatidylglycerol (12-methyl-tetradecanoyl, anteiso-C15) + phosphate in the cytosol. anteisopentadecanoyl-Phosphatidylglycerophosphate phosphohydrolase (EC 3.1.3.27), encoded by (WP_000154044.1 or BE74_RS20715) or (BE74_RS15880 or WP_001256538.1). MetaNetX MNXR28726.
- CDP-1,2-dianteisopentadecanoylglycerol (12-methyl-tetradecanoyl, anteiso-C15) + L-serine => CMP + H+ + Phosphatidylserine (12-methyl-tetradecanoyl, anteiso-C15) in the cytosol. anteisopentadecanoyl-CDPdiacylglycerol-serine O-phosphatidyltransferase (EC 2.7.8.8), encoded by BE74_RS09350. MetaNetX MNXR28687.
- H+ + Phosphatidylserine (12-methyl-tetradecanoyl, anteiso-C15) => CO2 + Phosphatidylethanolamine (12-methyl-tetradecanoyl, anteiso-C15) in the cytosol. anteisopentadecanoyl-phosphatidylserine decarboxylase (EC 4.1.1.65), encoded by BE74_RS00720. MetaNetX MNXR28693.
- fa12coa,Anteiso-C17:0 CoA Anteisoheptadecanoyl-CoA + Glycerol 3-phosphate => 1-anteisoheptadecanoyl-sn-glycerol 3-phosphate (14-methyl-hexadecanoyl, anteiso-C17) + CoA in the cytosol. anteisoheptadecanoyl-glycerol-3-phosphate O-acyltransferase (EC 2.3.1.15), encoded by (WP_001272796.1 or BE74_RS01355) or (BE74_RS06225 and BE74_RS16660). MetaNetX MNXR28663.
- 1-anteisoheptadecanoyl-sn-glycerol 3-phosphate (14-methyl-hexadecanoyl, anteiso-C17) + fa12coa,Anteiso-C17:0 CoA Anteisoheptadecanoyl-CoA => CoA + 1,2-dianteisoheptadecanoyl-sn-glycerol 3-phosphate (14-methyl-hexadecanoyl, anteiso-C17) in the cytosol. anteisoheptadecanoyl-1-acylglycerol-3-phosphate O-acyltransferase (EC 2.3.1.51), encoded by WP_000965712.1 or BE74_RS06390. MetaNetX MNXR28671.
- CTP + H+ + 1,2-dianteisoheptadecanoyl-sn-glycerol 3-phosphate (14-methyl-hexadecanoyl, anteiso-C17) => CDP-1,2-dianteisoheptadecanoylglycerol (14-methyl-hexadecanoyl, anteiso-C17) + Diphosphate in the cytosol. anteisoheptadecanoyl-phosphatidate cytidylyltransferase (EC 2.7.7.41), encoded by BE74_RS14980 or WP_000922446.1 or BE74_RS21830. MetaNetX MNXR80502.
- CDP-1,2-dianteisoheptadecanoylglycerol (14-methyl-hexadecanoyl, anteiso-C17) + Glycerol 3-phosphate => CMP + H+ + Phosphatidylglycerophosphate (14-methyl-hexadecanoyl, anteiso-C17) in the cytosol. anteisoheptadecanoyl-CDPdiacylglycerolsn-glycerol-3-phosphate 3-phosphatidyltransferase (EC 2.7.8.5), encoded by WP_001160187.1 or BE74_RS12580 or BE74_RS14985. MetaNetX MNXR28717.
- H2O + Phosphatidylglycerophosphate (14-methyl-hexadecanoyl, anteiso-C17) => Phosphatidylglycerol (14-methyl-hexadecanoyl, anteiso-C17) + phosphate in the cytosol. anteisoheptadecanoyl-Phosphatidylglycerophosphate phosphohydrolase (EC 3.1.3.27), encoded by (BE74_RS20715 or WP_000154044.1) or (BE74_RS15880 or WP_001256538.1). MetaNetX MNXR28723.
- CDP-1,2-dianteisoheptadecanoylglycerol (14-methyl-hexadecanoyl, anteiso-C17) + L-serine => CMP + H+ + Phosphatidylserine (14-methyl-hexadecanoyl, anteiso-C17) in the cytosol. anteisoheptadecanoyl-CDPdiacylglycerol-serine O-phosphatidyltransferase (EC 2.7.8.8), encoded by BE74_RS09350. MetaNetX MNXR28684.

Subsystem: Glycerophospholipid metabolism